# De Novo Triacylglycerol Biosynthesis TG(20:0/i-14:0/a-15:0) (SMP0034141, PW035043)

Organism: Homo sapiens
Category: Metabolite Pathway / Metabolic

## Summary
A triglyceride (TG, triacylglycerol, TAG, or triacylglyceride) is an ester derived from glycerol and three fatty acids. Triglycerides are the main constituents of body fat in humans and other animals, as well as vegetable fat. They are also present in the blood to enable the bidirectional transference of adipose fat and blood glucose from the liver, and are a major component of human skin oils. (Wikipedia) De novo biosynthesis of triglycerides is also known as the phosphatidic acid pathway, and it is mainly associated with the liver and adipose tissue. All membrane-localized enzymes are coloured dark green in the image. First, dihydroxyacetone phosphate (or glycerone phosphate) from glycolysis is used by the cytosolic enzyme glycerol-3-phosphate dehydrogenase [NAD(+)] to synthesize sn-glycerol 3-phosphate. Second, the mitochondrial outer membrane enzyme glycerol-3-phosphate acyltransferase esterifies an acyl-group to the sn-1 position of sn-glycerol 3-phosphate to form 1-acyl-sn-glycerol 3-phosphate (lysophosphatidic acid or LPA). The next three steps are localized to the endoplasmic reticulum membrane. The enzyme 1-acyl-sn-glycerol-3-phosphate acyltransferase converts LPA into phosphatidic acid (1,2-diacyl-sn-glycerol 3-phosphate) by esterifying an acyl-group to the sn-2 position of the glycerol backbone. Next, magnesium-dependent phosphatidate phosphatase catalyzes the conversion of phosphatidic acid into diacylglycerol. Last, the enzyme diacylglycerol O-acyltransferase synthesizes triacylglycerol from diacylglycerol and a fatty acyl-CoA.

## Proteins
Glycerol-3-phosphate acyltransferase 1, mitochondrial (GPAM, Q9HCL2); Glycerol-3-phosphate dehydrogenase [NAD(+)], cytoplasmic (GPD1, P21695); 1-acyl-sn-glycerol-3-phosphate acyltransferase alpha (AGPAT1, Q99943); Diacylglycerol O-acyltransferase 1 (DGAT1, O75907); Phosphatidate phosphatase LPIN1 (LPIN1, Q14693)

## Metabolites
Anteisopentadecanoyl-CoA; Coenzyme A; DG(20:0/i-14:0/0:0); Dihydroxyacetone phosphate; Eicosanoyl-CoA; Glycerol 3-phosphate; Hydrogen Ion; Isotetradecanoyl-CoA; LPA(20:0/0:0); NAD; NADH; PA(20:0/i-14:0); Phosphate; TG(20:0/i-14:0/a-15:0); Water

## Steps
1. NADH + Dihydroxyacetone phosphate + Hydrogen Ion => NAD + Glycerol 3-phosphate; enzyme: Glycerol-3-phosphate dehydrogenase [NAD(+)], cytoplasmic (GPD1)
2. Eicosanoyl-CoA + Glycerol 3-phosphate => Coenzyme A + LPA(20:0/0:0); enzyme: Glycerol-3-phosphate acyltransferase 1, mitochondrial (GPAM)
3. LPA(20:0/0:0) + Isotetradecanoyl-CoA => Coenzyme A + PA(20:0/i-14:0); enzyme: 1-acyl-sn-glycerol-3-phosphate acyltransferase alpha (AGPAT1)
4. Water + PA(20:0/i-14:0) => DG(20:0/i-14:0/0:0) + Phosphate; enzyme: Phosphatidate phosphatase LPIN1 (LPIN1)
5. DG(20:0/i-14:0/0:0) + Anteisopentadecanoyl-CoA => Coenzyme A + TG(20:0/i-14:0/a-15:0); enzyme: Diacylglycerol O-acyltransferase 1 (DGAT1)

## Linked pathways
Glycolysis via Dihydroxyacetone phosphate

## References
PMID 18238778, PMID 21873652, PMID 16214399, PMID 8944226, PMID 24549054, PMID 7772607, PMID 14702039, PMID 17974005